1795.26 (emmamglass/ProbioticsAndWomensHealth): Glyoxylate and dicarboxylate metabolism
Organism: Mycolicibacterium neoaurum
14 reactions and 38 genes.
The model file names no subsystems; reactions are grouped by the subsystem or pathway that their identifiers have in BiGG, VMH, KEGG or MetaCyc, so a group may be only a fragment of its pathway.
The model names genes by KEGG entries, such as mmc:Mmcs_2857. These are probably homologs, not this organism's own genes.

1. (2S)-ethylmalonyl-CoA epimerase (rxn16825_c), EC 5.1.99.1
   Ethylmalonyl-CoA ⇌ (2R)-ethylmalonyl-CoA  (cytosol)
   Genes: mmc:Mmcs_2857 or myn:MyAD_19720

2. Hydroxypyruvate Aldose-Ketose-Isomerase (rxn01015_c), EC 5.3.1.22
   Hydroxypyruvate ⇌ Tartronate semialdehyde  (cytosol)
   Genes: myn:MyAD_09055

3. CAT (rxn31381_c), EC 1.11.1.21, 1.11.1.6
   2 H2O2 → 2 H2O + O2  (cytosol)
   Genes: myn:MyAD_07510 or myn:MyAD_07385 or rsa:RSal33209_0845 or sbh:SBI_02780

4. rxn03440 (rxn03440_c), EC 4.2.1.148
   L-erythro-3-Methylmalyl-CoA ⇌ Mesaconyl-CoA + H2O  (cytosol)
   Genes: cyy:CPC19_06535

5. Phosphoglycolate Phosphatase, Glyoxysomal (rxn35247_c), EC 3.1.3.18
   2-Phosphoglycolate + H2O → Phosphate + Glycolate  (cytosol)
   Genes: cgy:CGLY_10085 or gbi:PG2T_11870 or myn:MyAD_17855

6. (S)-2-Hydroxy-Acid Oxidase (rxn34231_c), EC 1.1.3.15
   Glycolate + O2 → Glyoxalate + H2O2  (cytosol)
   Genes: mauu:NCTC10437_04621 or myn:MyAD_20165

7. ICL (rxn38159_c), EC 4.1.3.1
   D-threo-Isocitric acid ⇌ Succinate + Glyoxalate  (cytosol)
   Genes: myn:MyAD_05190 or myn:MyAD_15825

8. Glycolate dehydrogenase (NAD) (rxn34300_c), EC 1.1.1.26, 1.1.1.29, 1.1.99.14
   NAD + Glycolate ⇌ NADH + Glyoxalate + H+  (cytosol)
   Genes: mfj:MFLOJ_30330 or myn:MyAD_24625

9. Formyltetrahydrofolate Hydrolase (rxn32194_c), EC 3.5.1.10
   H2O + 10-Formyltetrahydrofolate ⇌ Formate + H+ + Tetrahydrofolate  (cytosol)
   Genes: myn:MyAD_14165

10. Nad+ Oxidoreductase (rxn33328_c), EC 1.17.1.9, 1.2.1.2
   NAD + Formate → NADH + CO2  (cytosol)
   Genes: mvq:MYVA_4223 or ttr:Tter_1538 or msm:MSMEG_3521 or mrh:MycrhN_3750 or rlu:RLEG12_29635 or art:Arth_3721

11. Aminomethyltransferase (rxn19763_c), EC 1.4.4.2, 1.8.1.4, 2.1.2.10
   Glycine + NAD + Tetrahydrofolate ⇌ NADH + CO2 + NH3 + 5-10-Methylenetetrahydrofolate  (cytosol)
   Genes: ssan:NX02_15605 or nbr:O3I_019205 or cthm:CFE_2278 or myn:MyAD_15565 or cox:E0W60_31765 or mmas:MYMAC_006077 or myn:MyAD_15540 or gsb:GSUB_12350 or myn:MyAD_17695 or myn:MyAD_05160 or sace:GIY23_15780

12. (3R)-3-Hydroxybutanoyl-CoA hydro-lyase (rxn30763_c), EC 4.2.1.55
   (R)-3-Hydroxybutanoyl-CoA ⇌ H2O + Crotonyl-CoA  (cytosol)
   Genes: con:TQ29_17495 or dwd:DSCW_55620

13. Oxalate Decarboxylase (rxn34248_c), EC 4.1.1.2
   H+ + Oxalate → CO2 + Formate  (cytosol)
   Genes: myn:MyAD_10125

14. glycolaldehyde:NAD+ oxidoreductase (rxn00979_c), EC 1.2.1.21
   Glycolaldehyde + H2O + NAD → NADH + 2 H+ + Glycolate  (cytosol)